KBase model GCF_000021725.1: Exchange and demand reactions
Organism: Nautilia profundicola AmH
41 reactions.

Boundary reactions, extracellular space, leaves the system: CO2; Succinate; Fumarate; L-Arginine; Ornithine; Menaquinone 8; L-Aspartate; L-Isoleucine; Hg2+; 2-Demethylmenaquinol 8; HYXN; L-Leucine; Menaquinol 8; L-Glutamine; L-Valine; Cd2+; L-Glutamate; PPi; Pb; L-Proline; 2-Demethylmenaquinone 8.

Boundary reactions, extracellular space, both ways: Fe2+; Co2+; Zn2+; Mg; Cl-; Mn2+; fe3; D-Glucose; NH3; Na+; Phosphate; Ca2+; K+; O2; H+; H2O; Cu2+; Sulfate.

Boundary reactions, cytosol, leaves the system: S-Adenosyl-4-methylthio-2-oxobutanoate; Biomass.